Nucleotide Salvage Pathway in Saccharomyces cerevisiae S288C
Subsystem of OptFlux repository model iND750, a genome-scale metabolic model of Saccharomyces cerevisiae S288C. It holds 77 reactions and 24 genes.

reaction | equation | compartment | EC | gene rule | PMID
adenylate kinase | AMP + ATP ⇌ 2 ADP | cytosol | 2.7.4.3 | ADK1 | -
adenylate kinase, mitochondrial | AMP + ATP ⇌ 2 ADP | mitochondria | 2.7.4.3 | ADK2 | -
adentylate kinase (GTP) | AMP + GTP ⇌ ADP + GDP | cytosol | 2.7.4.10, 2.7.4.4 | ADK1 | -
adentylate kinase (GTP) | AMP + GTP ⇌ ADP + GDP | mitochondria | 2.7.4.10, 2.7.4.4 | ADK2 | -
adentylate kinase (ITP), mitochondrial | AMP + ITP ⇌ ADP + IDP | mitochondria | 2.7.4.3 | ADK2 | -
AMP nucleosidase | AMP + H2O → Adenine + alpha-D-Ribose 5-phosphate | cytosol | 3.2.2.4 | (YBR284W) or (YJL070C) or (AMD1) | -
adenine deaminase | Adenine + H+ + H2O → Hypoxanthine + Ammonium | cytosol | 3.5.4.2 | AAH1 | -
hypoxanthine phosphoribosyltransferase (Hypoxanthine) | Hypoxanthine + 5-Phospho-alpha-D-ribose 1-diphosphate → IMP + Diphosphate | cytosol | 2.4.2.8 | HPT1 | -
_5'-nucleotidase (IMP) | H2O + IMP → Inosine + Phosphate | cytosol | 3.1.3.5 | - | -
insosine kinase | ATP + Inosine → ADP + H+ + IMP | cytosol | 2.7.1.73 | - | -
purine-nucleoside phosphorylase (Inosine) | Inosine + Phosphate ⇌ Hypoxanthine + alpha-D-Ribose 1-phosphate | cytosol | 2.4.2.1 | PNP1 | -
purine-nucleoside phosphorylase (Deoxyinosine) | Deoxyinosine + Phosphate ⇌ 2-Deoxy-D-ribose 1-phosphate + Hypoxanthine | cytosol | 2.4.2.1 | PNP1 | -
purine-nucleoside phosphorylase (Deoxyadenosine) | Deoxyadenosine + Phosphate ⇌ 2-Deoxy-D-ribose 1-phosphate + Adenine | cytosol | 2.4.2.1 | PNP1 | -
purine-nucleoside phosphorylase (Deoxyguanosine) | Deoxyguanosine + Phosphate ⇌ 2-Deoxy-D-ribose 1-phosphate + Guanine | cytosol | 2.4.2.1 | PNP1 | -
guanine phosphoribosyltransferase | Guanine + 5-Phospho-alpha-D-ribose 1-diphosphate → GMP + Diphosphate | cytosol | 2.4.2.8 | HPT1 | -
_5'-nucleotidase (GMP) | GMP + H2O → Guanosine + Phosphate | cytosol | 3.1.3.5 | - | -
gnnuc | Guanosine + H2O → Guanine + D-Ribose | cytosol | 3.2.2.1, 3.2.2.8 | URH1 | -
purine-nucleoside phosphorylase (Guanosine) | Guanosine + Phosphate ⇌ Guanine + alpha-D-Ribose 1-phosphate | cytosol | 2.4.2.1 | PNP1 | -
purine-nucleoside phosphorylase (Adenosine) | Adenosine + Phosphate ⇌ Adenine + alpha-D-Ribose 1-phosphate | cytosol | 2.4.2.1 | PNP1 | -
adenine phosphoribosyltransferase | Adenine + 5-Phospho-alpha-D-ribose 1-diphosphate → AMP + Diphosphate | cytosol | 2.4.2.7 | (APT1) or (APT2) | -
purine-nucleoside phosphorylase (Xanthosine) | Phosphate + Xanthosine ⇌ alpha-D-Ribose 1-phosphate + Xanthine | cytosol | 2.4.2.1 | PNP1 | -
pyrimidine-nucleoside phosphorylase (uracil) | Phosphate + Uridine ⇌ alpha-D-Ribose 1-phosphate + Uracil | cytosol | 2.4.2.2 | - | -
xanthine phosphoribosyltransferase | 5-Phospho-alpha-D-ribose 1-diphosphate + Xanthine → Diphosphate + Xanthosine 5'-phosphate | cytosol | 2.4.2.22 | XPT1 | -
_5'-nucleotidase (XMP) | H2O + Xanthosine 5'-phosphate → Phosphate + Xanthosine | cytosol | 3.1.3.5 | - | -
guanosine kinase | ATP + Guanosine → ADP + GMP + H+ | cytosol | 2.7.1.73 | - | -
ATP maintenance requirement | ATP + H2O → ADP + H+ + Phosphate | cytosol | 3.6.1.15, 3.6.1.3, 3.6.1.5 | - | -
CMP nucleosidase | CMP + H2O → Cytosine + alpha-D-Ribose 5-phosphate | cytosol | 3.2.2.10 | - | -
cytidylate kinase (CMP) | ATP + CMP ⇌ ADP + CDP | cytosol | 2.7.4.14 | - | -
nucleoside-diphosphate kinase (ATP:CDP) | ATP + CDP ⇌ ADP + CTP | cytosol | 2.7.4.6 | YNK1 | -
ribonucleoside-triphosphate reductase (CTP) | CTP + Reduced thioredoxin → dCTP + H2O + Oxidized thioredoxin | cytosol | 1.17.4.2 | - | -
dCTP deaminase | dCTP + H+ + H2O → dUTP + Ammonium | cytosol | 3.5.4.13 | DCD1 | -
nucleoside-diphosphate kinase (ATP:dUDP) | ATP + dUDP ⇌ ADP + dUTP | cytosol | 2.7.4.6 | YNK1 | -
nucleoside-diphosphate kinase (ATP:dCDP) | ATP + dCDP ⇌ ADP + dCTP | cytosol | 2.7.4.6 | YNK1 | -
ribonucleoside-diphosphate reductase (CDP) | CDP + Reduced thioredoxin → dCDP + H2O + Oxidized thioredoxin | cytosol | 1.17.4.1 | RNR1 and RNR2 | -
cytidylate kinase (dCMP) | ATP + dCMP ⇌ ADP + dCDP | cytosol | 2.7.4.14 | - | -
deoxyadenylate kinase | ATP + dAMP ⇌ ADP + dADP | cytosol | 2.7.4.11 | - | -
nucleoside-diphosphate kinase (ATP:dADP) | ATP + dADP ⇌ ADP + dATP | cytosol | 2.7.4.6 | YNK1 | -
dTMP kinase | ATP + dTMP ⇌ ADP + dTDP | cytosol | 2.7.4.9 | CDC8 | -
nucleoside-diphosphate kinase (ATP:dTDP) | ATP + dTDP ⇌ ADP + dTTP | cytosol | 2.7.4.6 | YNK1 | -
nucleoside-diphosphatase (GDP) | GDP + H2O → GMP + H+ + Phosphate | cytosol | 3.6.1.6 | - | -
nucleoside-diphosphatase (GDP), Golgi | GDP + H2O → GMP + H+ + Phosphate | GolgiApparatus | 3.6.1.6 | GDA1 | -
nucleoside-diphosphate kinase (ATP:GDP) | ATP + GDP ⇌ ADP + GTP | cytosol | 2.7.4.6 | YNK1 | -
nucleoside-diphosphate kinase (ATP:UDP) | ATP + UDP ⇌ ADP + UTP | cytosol | 2.7.4.6 | YNK1 | -
ribonucleoside-triphosphate reductase (UTP) | Reduced thioredoxin + UTP → dUTP + H2O + Oxidized thioredoxin | cytosol | 1.17.4.2 | - | -
_5'-nucleotidase (dUMP) | dUMP + H2O → Deoxyuridine + Phosphate | cytosol | 3.1.3.5 | - | -
_5'-nucleotidase (UMP) | H2O + UMP → Phosphate + Uridine | cytosol | 3.1.3.5 | - | -
_5'-nucleotidase (dCMP) | dCMP + H2O → Deoxycytidine + Phosphate | cytosol | 3.1.3.5 | - | -
deoxycytidine deaminase | Deoxycytidine + H+ + H2O → Deoxyuridine + Ammonium | cytosol | 3.5.4.14 | CDD1 | -
_5'-nucleotidase (CMP) | CMP + H2O → Cytidine + Phosphate | cytosol | 3.1.3.5 | - | -
cytidine kinase (GTP) | Cytidine + GTP → CMP + GDP + H+ | cytosol | 2.7.1.213, 2.7.1.48 | URK1 | -
_5'-nucleotidase (dTMP) | dTMP + H2O → Phosphate + Thymidine | cytosol | 3.1.3.5 | - | -
_5'-nucleotidase (dAMP) | dAMP + H2O → Deoxyadenosine + Phosphate | cytosol | 3.1.3.5 | - | -
Deoxyadenosine deaminase | Deoxyadenosine + H+ + H2O → Deoxyinosine + Ammonium | cytosol | 3.5.4.4 | AAH1 | -
_5'-nucleotidase (AMP) | AMP + H2O → Adenosine + Phosphate | cytosol | 3.1.3.5 | - | -
Adenosine deaminase | Adenosine + H+ + H2O → Inosine + Ammonium | cytosol | 3.5.4.4 | AAH1 | -
adenosine kinase | Adenosine + ATP → ADP + AMP + H+ | cytosol | 2.7.1.20 | ADO1 | -
adenosine hydrolase | Adenosine + H2O → Adenine + D-Ribose | cytosol | 3.2.2.8 | URH1 | -
nucleoside-triphosphatase (GTP) | GTP + H2O → GDP + H+ + Phosphate | cytosol | 3.6.1.15 | - | -
ribonucleoside-diphosphate reductase (ADP) | ADP + Reduced thioredoxin → dADP + H2O + Oxidized thioredoxin | cytosol | 1.17.4.1 | (RNR3 and RNR2) or (RNR1 and RNR2) | -
ribonucleoside-diphosphate reductase, nuclear | ADP + Reduced thioredoxin → dADP + H2O + Oxidized thioredoxin | nucleus | 1.17.4.1 | (RNR1 and RNR4) or (RNR4 and RNR3) | -
ribonucleoside-diphosphate reductase (GDP) | GDP + Reduced thioredoxin → dGDP + H2O + Oxidized thioredoxin | cytosol | 1.17.4.1 | RNR1 and RNR2 | -
nucleoside-diphosphatase (dGDP) | dGDP + H2O → dGMP + H+ + Phosphate | cytosol | 3.6.1.6 | - | -
_5'-nucleotidase (dGMP) | dGMP + H2O → Deoxyguanosine + Phosphate | cytosol | 3.1.3.5 | - | -
nucleoside-diphosphate kinase (ATP:dGDP) | ATP + dGDP ⇌ ADP + dGTP | cytosol | 2.7.4.6 | YNK1 | -
nucleoside-triphosphatase (dGTP) | dGTP + H2O → dGDP + H+ + Phosphate | cytosol | 3.6.1.15 | - | -
ribonucleoside-diphosphate reductase (GDP), nuclear | GDP + Reduced thioredoxin → dGDP + H2O + Oxidized thioredoxin | nucleus | 1.17.4.1 | RNR1 and RNR4 | -
ribonucleoside-diphosphate reductase (CDP), nuclear | CDP + Reduced thioredoxin → dCDP + H2O + Oxidized thioredoxin | nucleus | 1.17.4.1 | RNR1 and RNR4 | -
ribonucleoside-diphosphate reductase (UDP) | Reduced thioredoxin + UDP → dUDP + H2O + Oxidized thioredoxin | cytosol | 1.17.4.1 | RNR1 and RNR2 | -
uridylate kinase (dUMP) | ATP + dUMP ⇌ ADP + dUDP | cytosol | 2.7.4.13, 2.7.4.4, 2.7.4.9 | URA6 | -
ribonucleoside-diphosphate reductase (UDP), nuclear | Reduced thioredoxin + UDP → dUDP + H2O + Oxidized thioredoxin | nucleus | 1.17.4.1 | RNR1 and RNR4 | -
uridylate kinase (dUMP), nuclear | ATP + dUMP ⇌ ADP + dUDP | nucleus | 2.7.4.13, 2.7.4.4, 2.7.4.9 | URA6 | -
ribonucleoside-triphosphate reductase (ATP) | ATP + Reduced thioredoxin → dATP + H2O + Oxidized thioredoxin | cytosol | 1.17.4.2 | - | -
ribonucleoside-triphosphate reductase (GTP) | GTP + Reduced thioredoxin → dGTP + H2O + Oxidized thioredoxin | cytosol | 1.17.4.2 | - | -
UMP kinase | ATP + UMP ⇌ ADP + UDP | cytosol | 2.7.4.14 | URA6 | -
UMP kinase, nuclear | ATP + UMP ⇌ ADP + UDP | nucleus | 2.7.4.14, 2.7.4.22, 2.7.4.4 | URA6 | -
adentylate kinase (ITP) | AMP + ITP ⇌ ADP + IDP | cytosol | - | ADK1 | -
nucleoside-diphosphate kinase (ATP:IDP) | ATP + IDP ⇌ ADP + ITP | cytosol | 2.7.4.6 | YNK1 | -